# Glycerolipid metabolism - Mesomycoplasma hyopneumoniae 168-L
KEGG pathway mhyl00561
Organism: Mesomycoplasma hyopneumoniae 168-L (Prokaryotes > Bacteria > Mycoplasmatota > Mesomycoplasma)
Genes are placed on KEGG's reference pathway by orthology. The organism may not use every step.
Class: Metabolism > Lipid metabolism

## Reactions
1-Acyl-sn-glycerol 3-phosphate => Phosphatidate. Phosphatidate + CoA <=> 1-Acyl-sn-glycerol 3-phosphate + Acyl-CoA (R02241, EC 2.3.1.51). Catalysed by 1-acyl-sn-glycerol-3-phosphate acyltransferase: MHP168L_640.
Glycerol => sn-Glycerol 3-phosphate. ATP + Glycerol <=> ADP + sn-Glycerol 3-phosphate (R00847, EC 2.7.1.30). Catalysed by glycerol kinase: MHP168L_385.
